AGORA2 Staphylococcus aureus subsp aureus C160: Urea cycle
Organism: Staphylococcus aureus subsp aureus C160
7 reactions and 6 genes.

1. N-acetylglutamate synthase (ACGS), EC 2.3.1.1
   Acetyl-CoA + L-glutamate → N-acetyl-L-glutamate(2-) + CoA + H+  (cytosol)
   Genes: 585150.3.271_19_1.peg or 585150.3.271_19_1.peg

2. Acetylornithine deacetylase, reversible (ACODAr), EC 3.5.1.14, 3.5.1.16
   N(2)-acetyl-L-ornithine + H2O ⇌ Acetate + Ornithine  (cytosol)
   Genes: 585150.3.273.peg

3. ornithine carbamoyltransferase (OCBT), EC 2.1.3.3
   Carbamoyl phosphate + Ornithine ⇌ L-citrulline + H+ + phosphate  (cytosol)
   Genes: 585150.3.2133_21.peg or 585150.3.30_21.peg

4. Ornithine Decarboxylase (ORNDC), EC 4.1.1.17
   H+ + Ornithine → CO2 + Putrescine  (cytosol)

5. Spermidine Synthase (SPMS), EC 2.5.1.16
   S-Adenosylmethioninamine + Putrescine → 5-Methylthioadenosine + H+ + Spermidine  (cytosol)

6. N-acetyl-g-glutamyl-phosphate reductase (AGPR), EC 1.2.1.38
   2-acetamido-5-oxopentanoate + NADP+ + phosphate ⇌ N-acetyl-L-gamma-glutamyl phosphate(3-) + H+ + NADPH  (cytosol)
   Genes: 585150.3.270.peg

7. Arginase (ARGN), EC 3.5.3.1
   L-arginine + H2O → Ornithine + Urea  (cytosol)
   Genes: SFAG_RS18905

Genes: 585150.3.271_19_1.peg, 585150.3.273.peg, 585150.3.270.peg, SFAG_RS18905, 585150.3.2133_21.peg, 585150.3.30_21.peg